Histidine metabolism in Prevotella multisaccharivorax DSM 17128
Subsystem of EMBL GEMs Prevotella multisaccharivorax DSM 17128, a genome-scale metabolic model of Prevotella multisaccharivorax DSM 17128. It holds 11 reactions and 8 genes.
The model file names no subsystems; reactions are grouped by the subsystem or pathway that their identifiers have in BiGG, VMH, KEGG or MetaCyc, so a group may be only a fragment of its pathway.

- Allantoate + H2O ⇌ (-)-Ureidoglycolate + Urea in the cytosol. Allantoate amidinohydrolase  reversible (EC 3.5.3.4), no gene assigned.
- ATP + Alpha-D-Ribose 5-phosphate ⇌ AMP + H+ + 5-Phospho-alpha-D-ribose 1-diphosphate in the cytosol. Phosphoribosylpyrophosphate synthetase (EC 2.7.6.1), encoded by WP_007573903.1.
- ATP + 5-Phospho-alpha-D-ribose 1-diphosphate → Diphosphate + 1-(5-Phosphoribosyl)-ATP in the cytosol. ATP phosphoribosyltransferase (EC 2.4.2.17), encoded by WP_007574907.1.
- H2O + 1-(5-Phosphoribosyl)-ATP → H+ + Diphosphate + 1-(5-Phosphoribosyl)-AMP in the cytosol. Phosphoribosyl-ATP pyrophosphatase (EC 3.6.1.31), encoded by WP_007573945.1 or WP_007574909.1.
- H2O + 1-(5-Phosphoribosyl)-AMP → 1-(5-Phosphoribosyl)-5-[(5-phosphoribosylamino)methylideneamino]imidazole-4-carboxamide in the cytosol. Phosphoribosyl-AMP cyclohydrolase (EC 3.5.4.19), encoded by WP_007573945.1 or WP_007574909.1.
- 1-(5-Phosphoribosyl)-5-[(5-phosphoribosylamino)methylideneamino]imidazole-4-carboxamide ⇌ 5-[(5-phospho-1-deoxyribulos-1-ylamino)methylideneamino]-1-(5-phosphoribosyl)imidazole-4-carboxamide in the cytosol. 1-(5-phosphoribosyl)-5-[(5-phosphoribosylamino)methylideneamino)imidazole-4-carboxamide isomerase (EC 5.3.1.16), encoded by WP_007573948.1.
- L-Glutamine + 5-[(5-phospho-1-deoxyribulos-1-ylamino)methylideneamino]-1-(5-phosphoribosyl)imidazole-4-carboxamide → 5-Amino-1-(5-Phospho-D-ribosyl)imidazole-4-carboxamide + D-erythro-1-(Imidazol-4-yl)glycerol 3-phosphate + L-Glutamate + H+ in the cytosol. Imidazole-glycerol-3-phosphate synthase (EC 4.1.3.-), encoded by WP_007573947.1.
- D-erythro-1-(Imidazol-4-yl)glycerol 3-phosphate → H2O + 3-(Imidazol-4-yl)-2-oxopropyl phosphate in the cytosol. Imidazoleglycerol-phosphate dehydratase (EC 4.2.1.19), encoded by WP_007574007.1.
- L-Glutamate + 3-(Imidazol-4-yl)-2-oxopropyl phosphate → 2-Oxoglutarate + L-Histidinol phosphate in the cytosol. Histidinol-phosphate transaminase (EC 2.6.1.9), encoded by WP_007574910.1.
- H2O + L-Histidinol phosphate → L-Histidinol + Phosphate in the cytosol. Histidinol-phosphatase (EC 3.1.3.15), encoded by WP_007574007.1.
- H2O + L-Histidinol + 2 NAD+ → 3 H+ + L-Histidine + 2 NADH in the cytosol. Histidinol dehydrogenase (EC 1.1.1.23), encoded by WP_007574909.1.